AGORA2 Streptococcus mitis 11 5: Tetrahydrobiopterin metabolism
Organism: Streptococcus mitis 11 5
3 reactions and 2 genes.

1. 6, 7-Dihydropteridine Reductase, EC 1.5.1.34
   6,7-dihydrobiopterin + H+ + NADH => NAD+ + 5,6,7,8-tetrahydrobiopterin  (cytosol)
   Genes: D064_RS14190

2. GTP Cyclohydrolase I, EC 3.5.4.16
   GTP + H2O => 7,8-dihydroneopterin 3-triphosphate(4-) + Formate + H+  (cytosol)
   Genes: 1239792.3.734_1.peg

3. NADPH:6, 7-Dihydropteridine Oxidoreductase Ec:1.5.1.34
   6,7-dihydrobiopterin + H+ + NADPH => NADP+ + 5,6,7,8-tetrahydrobiopterin  (cytosol)
   Genes: D064_RS14190